One subsystem of Path2Models BMID000000140550, a genome-scale metabolic model of Sphingomonas wittichii (strain RW1 / DSM 6014 / JCM 10273): 26 reactions and 30 genes.
The model assigns no subsystems; reactions are grouped by the KEGG pathway of their KEGG reaction, so a group may be only a fragment of its pathway. Arrows are two-way because the pipeline did not curate directions.

- (6R)-5,10-methylenetetrahydrofolate + dUMP ⇌ dTMP + dihydrofolate(2-) in the intracellular. 5,10-Methylenetetrahydrofolate:dUMP C-methyltransferase (EC 2.1.1.45), encoded by Swit_3787 or MetaCyc_GHZK_3833_MONOMER.
- H(+) + NADH(2-) + dihydrofolate(2-) ⇌ (6S)-5,6,7,8-tetrahydrofolate + NAD(+) in the intracellular. 5,6,7,8-tetrahydrofolate:NAD+ oxidoreductase (EC 1.5.1.3), encoded by Swit_3786.
- H(+) + NADH(2-) + folate ⇌ dihydrofolate(2-) + NAD(+) in the intracellular. dihydrofolate:NAD+ oxidoreductase (EC 1.5.1.3), encoded by Swit_3786.
- H(+) + dihydrofolate(2-) + NADPH ⇌ NADP(+) + (6S)-5,6,7,8-tetrahydrofolate in the intracellular. 5,6,7,8-tetrahydrofolate:NADP+ oxidoreductase (EC 1.5.1.3), encoded by Swit_3786 or MetaCyc_GHZK_3832_MONOMER.
- H(+) + NADPH + folate ⇌ dihydrofolate(2-) + NADP(+) in the intracellular. dihydrofolate:NADP+ oxidoreductase (EC 1.5.1.3), encoded by Swit_3786.
- H(+) + (6R)-5,10-methylenetetrahydrofolate + NADPH ⇌ 5-methyltetrahydrofolate(2-) + NADP(+) in the intracellular. 5-methyltetrahydrofolate:NADP+ oxidoreductase (EC 1.5.1.20, 1.7.99.5), encoded by Swit_2401.
- L-methionine zwitterion + (6S)-5,6,7,8-tetrahydrofolate ⇌ homocysteine zwitterion + 5-methyltetrahydrofolate(2-) in the intracellular. 5-Methyltetrahydrofolate:L-homocysteine S-methyltransferase (EC 2.1.1.13, 2.1.1.14), encoded by Swit_2399 or Swit_2400 or Swit_4786 or MetaCyc_GHZK_2422_MONOMER or MetaCyc_GHZK_2423_MONOMER.
- H(+) + NADH(2-) + (6R)-5,10-methylenetetrahydrofolate ⇌ 5-methyltetrahydrofolate(2-) + NAD(+) in the intracellular. 5-methyltetrahydrofolate:NAD+ oxidoreductase (EC 1.5.1.20), encoded by Swit_2401 or MetaCyc_GHZK_2424_MONOMER.
- 2 H(+) + 2 reduced ferredoxin + (6R)-5,10-methylenetetrahydrofolate ⇌ 2 oxidized ferredoxin + 5-methyltetrahydrofolate(2-) in the intracellular. 5-methyltetrahydrofolate:ferredoxin oxidoreductase (EC 1.5.7.1), encoded by Swit_2401 or MetaCyc_GHZK_2424_MONOMER.
- H(+) + 5-methyltetrahydrofolate(2-) + dimethyl sulfide ⇌ trimethylsulfonium + (6S)-5,6,7,8-tetrahydrofolate in the intracellular. Trimethylsulfonium:tetrahydrofolate N-methyltransferase (EC 2.1.1.19), no gene assigned.
- H(+) + N(2)-formyl-N(1)-(5-phospho-D-ribosyl)glycinamide(2-) + (6S)-5,6,7,8-tetrahydrofolate ⇌ 10-formyltetrahydrofolate(2-) + N(1)-(5-phospho-D-ribosyl)glycinamide(1-) in the intracellular. 10-Formyltetrahydrofolate:5'-phosphoribosylglycinamide formyltransferase (EC 2.1.2.2), encoded by Swit_0033 or Swit_4380 or Swit_0447 or MetaCyc_GHZK_33_MONOMER.
- 10-formyltetrahydrofolate(2-) + 5-amino-1-(5-phospho-D-ribosyl)imidazole-4-carboxamide(2-) ⇌ 5-formamido-1-(5-phospho-D-ribosyl)imidazole-4-carboxamide(2-) + (6S)-5,6,7,8-tetrahydrofolate in the intracellular. 10-Formyltetrahydrofolate:5'-phosphoribosyl-5-amino-4-imidazolecarboxamide formyltransferase (EC 2.1.2.3), encoded by Swit_0447 or Swit_0033 or Swit_4380 or MetaCyc_GHZK_454_MONOMER.
- (6R)-5,10-methylenetetrahydrofolate + H2O + glycine ⇌ L-serine + (6S)-5,6,7,8-tetrahydrofolate in the intracellular. 5,10-Methylenetetrahydrofolate:glycine hydroxymethyltransferase (EC 2.1.2.1), encoded by Swit_1131 or Swit_2694 or MetaCyc_GHZK_1148_MONOMER.
- NH4(+) + dihydrolipoylprotein + (6R)-5,10-methylenetetrahydrofolate ⇌ (6S)-5,6,7,8-tetrahydrofolate + S(8)-aminomethyldihydrolipoylprotein in the intracellular. S-aminomethyldihydrolipoylprotein:(6S)-tetrahydrofolate aminomethyltransferase (ammonia-forming) (EC 2.1.2.10), encoded by Swit_2694 or Swit_1131.
- H2O + 10-formyltetrahydrofolate(2-) ⇌ H(+) + formate + (6S)-5,6,7,8-tetrahydrofolate in the intracellular. 10-Formyltetrahydrofolate amidohydrolase (EC 3.5.1.10), encoded by Swit_0941 or Swit_1157 or MetaCyc_GHZK_956_MONOMER or MetaCyc_GHZK_1174_MONOMER.
- ATP + formate + (6S)-5,6,7,8-tetrahydrofolate ⇌ 10-formyltetrahydrofolate(2-) + ADP + phosphate in the intracellular. Formate:tetrahydrofolate ligase (ADP-forming) (EC 3.5.4.9, 6.3.4.3), encoded by Swit_0033 or Swit_0447 or Swit_4380 or MetaCyc_GHZK_2906_MONOMER.
- H2O + (6R)-5,10-methenyltetrahydrofolate ⇌ H(+) + 10-formyltetrahydrofolate(2-) in the intracellular. 5,10-Methenyltetrahydrofolate 5-hydrolase (decyclizing) (EC 3.5.4.9, 6.3.4.3), encoded by Swit_0940 or Swit_2872 or MetaCyc_GHZK_955_MONOMER or MetaCyc_GHZK_2086_MONOMER or MetaCyc_GHZK_2906_MONOMER.
- (6S)-5,6,7,8-tetrahydrofolate + N-formylmethionyl-tRNA(fMet) ⇌ 10-formyltetrahydrofolate(2-) + Met-tRNA(Met) in the intracellular. 10-Formyltetrahydrofolate:L-methionyl-tRNA N-formyltransferase (EC 2.1.2.9), encoded by Swit_4042.
- H2O + N(1)-(5-phospho-D-ribosyl)glycinamide(1-) + (6R)-5,10-methenyltetrahydrofolate ⇌ 2 H(+) + N(2)-formyl-N(1)-(5-phospho-D-ribosyl)glycinamide(2-) + (6S)-5,6,7,8-tetrahydrofolate in the intracellular. R04326 (EC 2.1.2.2), encoded by Swit_0033 or Swit_4380.
- 2 H(+) + 2 NADH(2-) + folate ⇌ (6S)-5,6,7,8-tetrahydrofolate + 2 NAD(+) in the intracellular. 5,6,7,8-tetrahydrofolate:NAD+ oxidoreductase (EC 1.5.1.3), encoded by Swit_3786.
- (6R)-5,10-methylenetetrahydrofolate + NAD(+) ⇌ NADH(2-) + (6R)-5,10-methenyltetrahydrofolate in the intracellular. 5,10-methylenetetrahydrofolate:NAD+ oxidoreductase (EC 1.5.1.15, 1.5.1.5), encoded by Swit_0940 or Swit_2872 or MetaCyc_GHZK_2906_MONOMER.
- (6R)-5,10-methylenetetrahydrofolate + NADP(+) ⇌ (6R)-5,10-methenyltetrahydrofolate + NADPH in the intracellular. 5,10-methylenetetrahydrofolate:NADP+ oxidoreductase (EC 1.5.1.5), encoded by Swit_0940 or Swit_2872 or MetaCyc_GHZK_2906_MONOMER.
- H(+) + ATP + 5-Formyltetrahydrofolate ⇌ H(+) + (6R)-5,10-methenyltetrahydrofolate + ADP + phosphate in the intracellular. 5-Formyltetrahydrofolate cyclo-ligase (ADP-forming) (EC 6.3.3.2), encoded by Swit_2598.
- H2O + (6R)-5,10-methenyltetrahydrofolate ⇌ H(+) + 5-Formyltetrahydrofolate in the intracellular. S-Aminomethyldihydrolipoylprotein:(6S)-tetrahydrofolate aminomethyltransferase (ammonia-forming) (EC 2.1.2.10), encoded by Swit_2694.
- 2 H(+) + 2 NADPH + folate ⇌ 2 NADP(+) + (6S)-5,6,7,8-tetrahydrofolate in the intracellular. 5,6,7,8-tetrahydrofolate:NADP+ oxidoreductase (EC 1.5.1.3), encoded by Swit_3786.
- D-alanine zwitterion + (6R)-5,10-methylenetetrahydrofolate + H2O ⇌ 2-methylserine zwitterion + (6S)-5,6,7,8-tetrahydrofolate in the intracellular. 5,10-Methylenetetrahydrofolate:D-alanine 2-hydroxymethyltransferase (EC 2.1.2.7), encoded by Swit_1131 or Swit_2694.

Subsystem: One carbon pool by folate